One subsystem of AGORA2 Bacillus cereus Rock3 44, a genome-scale metabolic model of Bacillus cereus Rock3 44, version 2.01: 12 reactions and 11 genes.

reaction | equation | compartment | EC | gene rule | PMID
4-amino-5-hydroxymethyl-2-methylpyrimidine synthetase | 5-amino-1-(5-phospho-D-ribosyl)imidazole + H2O => 4-Amino-5-hydroxymethyl-2-methylpyrimidine + glycolaldehyde + 0.5 O2 + phosphate | cytosol | - | BCERE0022_RS21000 | -
hydroxymethylpyrimidine kinase (ATP) | 4-Amino-5-hydroxymethyl-2-methylpyrimidine + ATP => 4-Amino-2-methyl-5-phosphomethylpyrimidine + ADP + H+ | cytosol | 2.7.1.49 | BCERE0022_RS03265 | -
phosphomethylpyrimidine kinase | 4-Amino-2-methyl-5-phosphomethylpyrimidine + ATP => 2-Methyl-4-amino-5-hydroxymethylpyrimidine diphosphate + ADP | cytosol | 2.7.4.7 | BCERE0022_RS03265 | -
thiamine-phosphate diphosphorylase | 2-Methyl-4-amino-5-hydroxymethylpyrimidine diphosphate + 4-Methyl-5-(2-phosphoethyl)-thiazole + H+ => Diphosphate + Thiamin monophosphate | cytosol | 2.5.1.3 | BCERE0022_RS01760 | -
thiamine-phosphate kinase | ATP + Thiamin monophosphate => ADP + Thiamine diphosphate | cytosol | 2.7.4.16 | - | -
4-amino-2-methyl-5-phosphomethylpyrimidine synthetase | 5-amino-1-(5-phospho-D-ribosyl)imidazole + H2O + NAD+ => 4-Amino-2-methyl-5-phosphomethylpyrimidine + 2 Formate + 3 H+ + NADH | cytosol | - | - | -
Glycine oxidase | Glycine + O2 => Hydrogen peroxide + Iminoglycine | cytosol | 1.4.3.19 | BCERE0022_RS03190 | -
Glycine oxidase | Glycine + H2O + O2 => glyoxylate + Hydrogen peroxide + Ammonium | cytosol | 1.4.3.19, 1.4.3.3 | BCERE0022_RS03190 | -
thiazole phosphate synthesis | ATP + L-cysteine + 1-deoxy-D-xylulose 5-phosphate + L-tyrosine => 4-Hydroxy-benzyl alcohol + 4-Methyl-5-(2-phosphoethyl)-thiazole + L-alanine + AMP + CO2 + H2O + H+ + Diphosphate | cytosol | - | (BCERE0022_RS17405 or BCERE0022_RS17500) and BCERE0022_RS03185 and unknown genes and BCERE0022_RS03270 | -
Thiamin Pyrophosphokinase (Ec 2.7.6.2) | ATP + Thiamin => AMP + H+ + Thiamine diphosphate | cytosol | 2.7.6.2 | BCERE0022_RS14560 | -
thiaminase | H2O + Thiamin => 4-Amino-5-hydroxymethyl-2-methylpyrimidine + 4-Methyl-5-(2-hydroxyethyl)-thiazole + H+ | cytosol | 3.5.99.2 | BCERE0022_RS10630 | -
hydroxyethylthiazole kinase | 4-Methyl-5-(2-hydroxyethyl)-thiazole + ATP => 4-Methyl-5-(2-phosphoethyl)-thiazole + ADP + H+ | cytosol | 2.7.1.50 | BCERE0022_RS01755 | -

Subsystem: Thiamine metabolism